One subsystem of GCA_001025215.1 (dienerlab/2026_strain_course), a genome-scale metabolic model of an organism or community that the file does not name: 6 reactions and 2 genes.

1. diphosphate phosphohydrolase, EC 3.6.1.1
   H2O + PPi → 2 Phosphate + H+  (cytosol)
   Genes: AP012330_1_1582

2. Triphosphate phosphohydrolase, EC 3.6.1.1
   H2O + Triphosphate → PPi + Phosphate + H+  (cytosol)
   Genes: AP012330_1_1582

3. AMP:diphosphate phospho-D-ribosyltransferase, EC 2.4.2.7
   PRPP + Adenine → PPi + H+ + AMP  (cytosol)
   Genes: AP012330_1_966

4. GMP:diphosphate 5-phospho-alpha-D-ribosyltransferase, EC 2.4.2.22
   PRPP + Guanine → PPi + H+ + GMP  (cytosol)
   Genes: AP012330_1_966

5. 1-(5'-Phosphoribosyl)-5-amino-4-imidazolecarboxamide:pyrophosphate phosphoribosyltransferase, EC 2.4.2.7
   PRPP + 5-Amino-4-imidazolecarboxyamide → PPi + H+ + AICAR  (cytosol)
   Genes: AP012330_1_966

6. adenine phosphoribosyltransferase, EC 2.4.2.7
   PPi + H+ + AICAR ⇌ PRPP + C04051  (cytosol)
   Genes: AP012330_1_966

Genes: AP012330_1_1582, AP012330_1_966

Subsystem: glyphosate degradation III